# Cardiolipin Biosynthesis CL(i-13:0/i-16:0/a-13:0/i-18:0)[rac] (SMP0443581)

Organism: Homo sapiens
Category: Metabolite Pathway / Metabolic

## Summary
Cardiolipin (CL) is an important component of the inner mitochondrial membrane where it constitutes about 20% of the total lipid composition. It is essential for the optimal function of numerous enzymes that are involved in mitochondrial energy metabolism (Wikipedia). Cardiolipin biosynthesis occurs mainly in the mitochondria, but there also exists an alternative synthesis route for CDP-diacylglycerol that takes place in the endoplasmic reticulum. This second route may supplement this pathway. All membrane-localized enzymes are coloured dark green in the image. First, dihydroxyacetone phosphate (or glycerone phosphate) from glycolysis is used by the cytosolic enzyme glycerol-3-phosphate dehydrogenase [NAD(+)] to synthesize sn-glycerol 3-phosphate. Second, the mitochondrial outer membrane enzyme glycerol-3-phosphate acyltransferase esterifies an acyl-group to the sn-1 position of sn-glycerol 3-phosphate to form 1-acyl-sn-glycerol 3-phosphate (lysophosphatidic acid or LPA). Third, the enzyme 1-acyl-sn-glycerol-3-phosphate acyltransferase converts LPA into phosphatidic acid (PA or 1,2-diacyl-sn-glycerol 3-phosphate) by esterifying an acyl-group to the sn-2 position of the glycerol backbone. PA is then transferred to the inner mitochondrial membrane to continue cardiolipin synthesis. Fourth, magnesium-dependent phosphatidate cytidylyltransferase catalyzes the conversion of PA into CDP-diacylglycerol. Fifth, CDP-diacylglycerol--glycerol-3-phosphate 3-phosphatidyltransferase synthesizes phosphatidylglycerophosphate (PGP). Sixth, phosphatidylglycerophosphatase and protein-tyrosine phosphatase dephosphorylates PGP to form phosphatidylglycerol (PG). Last, cardiolipin synthase catalyzes the synthesis of cardiolipin by transferring a phosphatidyl group from a second CDP-diacylglycerol to PG. It requires a divalent metal cation cofactor.

## References
PMID 16678169, PMID 21173190, PMID 22409430, PMID 16460752, PMID 24549054, PMID 7772607, PMID 14702039, PMID 17974005